1613.511 (emmamglass/ProbioticsAndWomensHealth): Phenylalanine metabolism
Organism: Limosilactobacillus fermentum
17 reactions and 21 genes.
The model file names no subsystems; reactions are grouped by the subsystem or pathway that their identifiers have in BiGG, VMH, KEGG or MetaCyc, so a group may be only a fragment of its pathway.
The model names genes by KEGG entries, such as lfe:LAF_0797. These are probably homologs, not this organism's own genes.

- alpha-Tolualdehyde + NADH + H+ <=> 2-phenylethanol + NAD in the cytosol. Phenylethylalcohol:NAD+ oxidoreductase (EC 1.1.1.1, 1.1.1.90), encoded by lfe:LAF_0797 or lff:LBFF_1039.
- Phenylpyruvate + L-Glutamate <=> L-Phenylalanine + 2-Oxoglutarate in the cytosol. Phenylalanine Transaminase (EC 2.6.1.1, 2.6.1.5, 2.6.1.57), encoded by lfe:LAF_0764 or tna:CTN_1319 or mdv:C5Q96_00430 or ana:alr4853.
- L-Phenylalanine => (E)-Cinnamate + NH3 in the cytosol. L-Phenylalanine Ammonia-Lyase (Trans-Cinnamate-Forming) (EC 4.3.1.24, 4.3.1.25, 4.3.1.5), no gene assigned.
- (E)-Cinnamate + NADH + O2 + H+ => cis-3-(3-Carboxyethenyl)-3,5-cyclohexadiene-1,2-diol + NAD in the cytosol. trans-Cinnamate,NADH:oxygen oxidoreductase (2,3-hydroxylating) (EC 1.14.12.19), encoded by sphk:SKP52_15405 or aqa:D1815_13715.
- NADH + Acetate + 2 H+ + Benzoate <=> 2 H2O + NAD + (E)-Cinnamate in the cytosol. rxn01039, no gene assigned.
- O2 + L-Phenylalanine => 2-Phenylacetamide + H2O + CO2 in the cytosol. L-Phenylalanine:oxygen 2-oxidoreductase (decarboxylating) (EC 1.11.1.21, 1.11.1.7, 1.13.12.9), no gene assigned.
- 2-Phenylacetamide + H2O + H+ <=> PACT + NH3 in the cytosol. 2-phenylacetamide amidohydrolase (EC 3.5.1.4), encoded by lfe:LAF_1175 or lagg:B0E33_10030 or vei:Veis_0353.
- ATP + CoA + PACT => Phenylacetyl-CoA + PPi + AMP + 2 H+ in the cytosol. Phenylacetate-Coa Ligase (EC 6.2.1.30), encoded by dba:Dbac_1405 or dalk:DSCA_28400 or dwd:DSCW_47150.
- NADPH + O2 + H+ + Phenylacetyl-CoA => 2-(1,2-Epoxy-1,2-dihydrophenyl)acetyl-CoA + H2O + NADP in the cytosol. Phenylacetyl-Coa:Oxygen Oxidoreductase (1,2-Epoxidizing) (EC 1.14.13.149), encoded by far:ABE41_003835.
- Phenylpropanoate + NADH + O2 + H+ => cis-3-(3-carboxyethyl)-3,5-cyclohexadiene-1,2-diol + NAD in the cytosol. 3-phenylpropanoate,NADH:oxygen oxidoreductase (2,3-hydroxylating) (EC 1.14.12.19), encoded by sphk:SKP52_15405 or aqa:D1815_13715.
- (3S)-3-Hydroxyadipyl-CoA + NAD <=> 3-Oxoadipyl-CoA + NADH + H+ in the cytosol. 3-Hydroxyadipyl-Coa Dehydrogenase (EC 1.1.1.157, 1.1.1.35), encoded by lfr:LC40_0650.
- Acetyl-CoA + Succinyl-CoA <=> 3-Oxoadipyl-CoA + CoA in the cytosol. Succinyl-CoA:acetyl-CoA C-acyltransferase (EC 2.3.1.-, 2.3.1.16, 2.3.1.174), no gene assigned.
- Oxopent-4-enoate + H2O <=> 4-Hydroxy-2-oxovalerate in the cytosol. 2-oxopent-4-enoate hydratase (EC 4.2.1.80), encoded by ebw:BWG_0239 or lfe:LAF_0633.
- Pyruvate + Acetaldehyde <=> 4-Hydroxy-2-oxovalerate in the cytosol. 4-Hydroxy-2-Oxopentanoate Pyruvate-Lyase (Acetaldehyde-Forming) (EC 4.1.3.39), no gene assigned.
- Hippurate + H2O <=> Glycine + Benzoate in the cytosol. N-Benzoylglycine amidohydrolase (EC 3.5.1.32), encoded by pfg:AB870_11965.
- (3S)-3-Hydroxyadipyl-CoA <=> 5-Carboxy-2-pentenoyl-CoA + H2O in the cytosol. 2,3-Dehydroadipyl-Coa Hydratase (EC 4.2.1.17), encoded by dex:HWD60_13890.
- NAD + CoA + Acetaldehyde <=> NADH + Acetyl-CoA + H+ in the cytosol. Acetaldehyde Dehydrogenase (Acetylating) (EC 1.2.1.10), encoded by lfe:LAF_0277.

Genes: lfe:LAF_0797, lff:LBFF_1039, lfe:LAF_1175, lagg:B0E33_10030, vei:Veis_0353, lfe:LAF_0764, tna:CTN_1319, mdv:C5Q96_00430, ana:alr4853, sphk:SKP52_15405, aqa:D1815_13715, lfr:LC40_0650, ebw:BWG_0239, lfe:LAF_0633, dba:Dbac_1405, dalk:DSCA_28400, dwd:DSCW_47150, pfg:AB870_11965, far:ABE41_003835, dex:HWD60_13890, lfe:LAF_0277